One subsystem of Path2Models BMID000000141379, a genome-scale metabolic model of Vibrio vulnificus (strain CMCP6): 3 reactions and 2 genes.
The model assigns no subsystems; reactions are grouped by the KEGG pathway of their KEGG reaction, so a group may be only a fragment of its pathway. Arrows are two-way because the pipeline did not curate directions.

- H(+) + NADH(2-) + retinal <-> all-trans-retinol + NAD(+) in the intracellular. retinol:NAD+ oxidoreductase (EC 1.1.1.1, 1.1.1.105), encoded by VV1_0344.
- H(+) + retinal + NADPH <-> all-trans-retinol + NADP(+) in the intracellular. retinol: NADP+ oxidoreductase (EC 1.1.1.-, 1.1.1.105, 1.1.1.300), encoded by VV1_0344.
- H2O + all-trans-retinyl palmitate <-> H(+) + palmitate + all-trans-retinol in the intracellular. retinyl-palmitate palmitohydrolase (EC 3.1.1.-, 3.1.1.1, 3.1.1.13, 3.1.1.21, 3.1.1.3, 3.1.1.64), encoded by MetaCyc_GIYM_318_MONOMER.

Subsystem: Retinol metabolism